nitrate reduction X (dissimilatory, periplasmic) in an organism or community that the file does not name
Subsystem of output_orthofinder_from_IAI1 (PaulineGHG/aucomana), a genome-scale metabolic model of an organism or community that the file does not name. It holds 3 reactions and 16 genes.

1. molybdenum-cofactor-assembly chaperone (NITRATE-REDUCTASE-CYTOCHROME-RXN)
   nitrate + 2 a reduced [NapC protein] + 2 H+ → H2O + 2 an oxidized [NapC protein] + nitrite  (extracellular)
   Genes: (EC042_1595) or (EC042_1594) or (EC042_1596) or (EC042_2447) or (EC042_1285) or (EC042_1282) or (EC042_1284) or (EC042_2444) or (EC042_1283) or (EC042_2443) or (EC042_1597)

2. ferredoxin-type protein essential for electron transfer from ubiquinol to periplasmic nitrate reductase (NapAB) (RXN-18584)
   an ubiquinol [cytosol] + 2 an oxidized [NapC protein] [extracellular] → a ubiquinone [cytosol] + 2 H+ [extracellular] + 2 a reduced [NapC protein] [extracellular]
   Genes: EC042_2446

3. sn-glycerol 3-phosphate:ubiquinone oxidoreductase (RXN0-5260)
   a ubiquinone + sn-glycerol 3-phosphate → an ubiquinol + glycerone phosphate  (cytosol)
   Genes: (EC042_2486) or (EC042_3686) or (EC042_2485) or (EC042_2484)